NAD biosynthesis from 2-amino-3-carboxymuconate semialdehyde in an organism or community that the file does not name
Subsystem of LF82 (PaulineGHG/aucomana), a genome-scale metabolic model of an organism or community that the file does not name. It holds 3 reactions and 3 genes.

1. Nicotinate-nucleotide pyrophosphorylase [carboxylating] (QUINOPRIBOTRANS-RXN)
   5-phospho-α-D-ribose 1-diphosphate + quinolinate + 2 H+ => CO2 + β-nicotinate D-ribonucleotide + diphosphate  (cytosol)
   Genes: LF82_1434

2. Nicotinate-nucleotide adenylyltransferase (NICONUCADENYLYLTRAN-RXN)
   H+ + β-nicotinate D-ribonucleotide + ATP => nicotinate adenine dinucleotide + diphosphate  (cytosol)
   Genes: LF82_1435

3. NH(3)-dependent Nad(+) synthetase (NAD-SYNTH-GLN-RXN)
   ATP + L-glutamine + nicotinate adenine dinucleotide + H2O => H+ + L-glutamate + AMP + diphosphate + NAD+  (cytosol)
   Genes: LF82_1436

Genes: LF82_1436, LF82_1435, LF82_1434